Fatty acid oxidation in Pantoea agglomerans IG1
Subsystem of AGORA2 Pantoea agglomerans IG1, a genome-scale metabolic model of Pantoea agglomerans IG1, version 2.01. It holds 10 reactions and 7 genes.
Reactions are grouped by the subsystem they have in other AGORA2 strains.

- Acetyl-CoA + Butanoyl-CoA <-> 3-Oxohexanoyl-CoA + CoA in the cytoplasm. acetyl-CoA C-acyltransferase (butanoyl-CoA) (r) (EC 2.3.1.16), encoded by g.24285.CDS.3805 or g.24285.CDS.3192 or g.24285.CDS.3192 or g.24285.CDS.3805.
- Acetyl-CoA + Hexanoyl-CoA (n-C6:0CoA) <-> 3-Oxooctanoyl-CoA + CoA in the cytoplasm. acetyl-CoA C-acyltransferase (hexanoyl-CoA) (r) (EC 2.3.1.16), encoded by g.24285.CDS.3192 or g.24285.CDS.3805.
- Acetyl-CoA + Octanoyl-CoA (n-C8:0CoA) <-> 3-Oxodecanoyl-CoA + CoA in the cytoplasm. acetyl-CoA C-acyltransferase (octanoyl-CoA) (r) (EC 2.3.1.16), encoded by g.24285.CDS.3805 or g.24285.CDS.3192.
- Acetyl-CoA + Decanoyl-CoA (n-C10:0CoA) <-> 3-Oxododecanoyl-CoA + CoA in the cytoplasm. acetyl-CoA C-acyltransferase (decanoyl-CoA) (r) (EC 2.3.1.16), encoded by g.24285.CDS.3192 or g.24285.CDS.3805.
- Acetyl-CoA + Dodecanoyl-CoA (n-C12:0CoA) <-> 3-Oxotetradecanoyl-CoA + CoA in the cytoplasm. acetyl-CoA C-acyltransferase (dodecanoyl-CoA) (r) (EC 2.3.1.16), encoded by g.24285.CDS.3192 or g.24285.CDS.3805.
- Acetyl-CoA + Tetradecanoyl-CoA (n-C14:0CoA) <-> 3-oxopalmitoyl-CoA(4-) + CoA in the cytoplasm. acetyl-CoA C-acyltransferase (tetradecanoyl-CoA) (r) (EC 2.3.1.16), encoded by g.24285.CDS.3805 or g.24285.CDS.3192.
- Acetyl-CoA + ATP + Bicarbonate -> ADP + H+ + Malonyl-CoA + phosphate in the cytoplasm. Acetyl Coenzyme A Carboxylase (EC 6.4.1.2), encoded by 1110694.4.peg.27.
- acyl carrier protein + Malonyl-CoA <-> CoA + Malonyl-[acyl-carrier protein] in the cytoplasm. Malonyl Coenzyme A-Acp Transacylase (EC 2.3.1.85), encoded by 1110694.4.peg.27.
- H2O + Octanoyl-ACP (n-C8:0ACP) -> acyl carrier protein + H+ + octanoate (n-C8:0) in the cytoplasm. fatty-acyl-ACP hydrolase (EC 3.1.2.21), encoded by g.24285.CDS.2449.
- acyl carrier protein + Acetyl-CoA <-> Acetyl-ACP + CoA in the cytoplasm. Acetyl Coenzyme A Acp Transacylase (EC 2.3.1.38), encoded by (g.24285.CDS.3086 or g.24285.CDS.907) and g.24285.CDS.355.